A KEGG organism pathway
Organism: Pseudomonas sp. ML2-2023-3 (Prokaryotes > Bacteria > other Gammaproteobacteria > Pseudomonas)
Projected from a reference pathway through KEGG orthologs, so not all of it need apply to this organism.
Only part of this genome's gene assignments is listed here.

[Genes]
- rnc (V6P94_22615): ribonuclease III [K03685; EC 3.1.26.3]
- orn (V6P94_00835): oligoribonuclease [K13288; EC 3.1.-.-]

This pathway is Ribosome biogenesis in eukaryotes - Pseudomonas sp. ML2-2023-3.
KEGG pathway psml03008
Class: Genetic Information Processing > Translation
